Exchange and demand reactions in Saccharomyces cerevisiae S288C
Subsystem of The Consensus Genome-Scale Metabolic Model of Yeast (SystemsBioinformatics/pub-data), a genome-scale metabolic model of Saccharomyces cerevisiae S288C. It holds 246 reactions.

Boundary reactions, extracellular, leaves the system: (1->3)-beta-D-glucan; (R)-carnitine; (R)-lactate; (R)-mevalonate; (R)-pantothenate; (R,R)-2,3-butanediol; (S)-3-methyl-2-oxopentanoate; (S)-lactate; (S)-malate; 1-(sn-glycero-3-phospho)-1D-myo-inositol; 1-acylglycerophosphocholine; 2'-deoxyadenosine; 2'-deoxyguanosine; 2'-deoxyinosine; 2'-deoxyuridine; 2-isopropylmalate; 2-methylbutanal; 2-methylbutanol; 2-methylbutyl acetate; 2-oxoglutarate; 2-phenylethanol; 3-methylbutanal; 4-aminobenzoate; 5-aminolevulinate; 5-formyltetrahydrofolic acid; 7,8-diaminononanoate; 8-amino-7-oxononanoate; 9H-xanthine; acetaldehyde; acetate; adenine; adenosine 3',5'-bismonophosphate; adenosine; allantoate; allantoin; trehalose; alpha-D-glucosamine 6-phosphate; biotin; carbon dioxide; choline; citrate; cytidine; cytosine; D-arabinose; D-fructose; D-galactose; D-galacturonate; D-glucitol; D-mannose; D-ribose; D-xylose; decanoate; deoxycytidine; dTTP; episterol; ethanol; ethanolamine; ethyl acetate; fecosterol; FMN; folate; formate; fumarate; gamma-aminobutyrate; glutathione disulfide; glutathione; glycerol; L-glycine; glycolaldehyde; glyoxylate; guanine; guanosine; hexadecanal; hypoxanthine; indol-3-ylacetaldehyde; inosine; isoamyl acetate; isoamylol; isobutanol; isobutyl acetate; isobutyraldehyde; L-alanine; L-arabinitol; L-arabinose; L-arginine; L-asparagine; L-aspartate; L-cysteine; L-glucitol; L-glutamate; L-glutamine; L-histidine; L-homoserine; L-isoleucine; L-leucine; L-lysine; L-methionine; L-phenylalanine; L-proline; L-serine; L-sorbose; L-threonine; L-tryptophan; L-tyrosine; L-valine; laurate; maltose; myo-inositol; N,N'-diformyldityrosine; nicotinate; NMN; octanoate; ornithine; oxaloacetate; oxygen; palmitate; pectin; phenethyl acetate; phenylacetaldehyde; putrescine; pyridoxine; pyruvate; riboflavin; S-adenosyl-L-methionine; S-methyl-L-methionine; sn-glycero-3-phosphocholine; spermidine; spermine; stearate; succinate; sucrose; sulphite; taurine; TDP; thiamine; TMP; thymidine; tryptophol; uracil; urea; uridine; xanthosine; xylitol; butyrate; hexanoate; myristate; raffinose; melibiose; cysteamine; methanol.
Boundary reactions, extracellular, leaves the system: Ala-Gly; 3-oxalomalate(3-); 6-O-alpha-D-glucopyranosyl-D-fructofuranose; 5-dehydro-D-gluconate; D-tagatose; turanose; D-glucose 6-phosphate; alpha-maltotriose; D-glucose 1-phosphate; methyl alpha-D-glucopyranoside; D-Glucosamine; glycerone; Ala-Gln; Ala-Leu; Gly-Gln; Ala-His; Gly-Asn; Ala-Glu; Gly-Met; Ala-Asp; Gly-Glu; Ala-Thr; Met-Ala; L-citrulline; 2-aminobutanoate; choline phosphate; glycerol 1-phosphate; 2-phospho-D-glyceric acid; GMP; 3-phospho-serine; O-phosphonatooxy-D-serine(2-); diphosphate; triphosphate; phosphoenolpyruvate; N(omega)-phospho-L-arginine; carbamoyl phosphate; O-phosphoethanolamine; cysteamine S-phosphate; guanosine 2'-monophosphate; glycerol 2-phosphate(2-); 3'-GMP; 2-phosphoglycolate; 6-phospho-D-gluconate; D-mannose 6-phosphate; 2',3'-cyclic GMP; O(4)-phospho-L-tyrosine; O-phospho-L-threonine; 3-phosphonato-D-glycerate(3-); adenosine 2'-phosphate; 3'-AMP; 2',3'-cyclic AMP; D-mannose 1-phosphate; AMP; N(alpha)-acetyl-L-methionine; L-Methionine S-oxide; 3-sulfino-L-alanine; N-acetyl-L-cysteine; L-cysteate; 2-hydroxyethane-1-sulfonate; acetoacetate; N-acetyl-L-glutamate; UMP; CMP; thymidine 5'-monophosphate; thymidine 3'-monophosphate; cytidine 2'-phosphate; uridine 2'-phosphate; 3'-UMP; 2',3'-cyclic CMP; 2',3'-cyclic UMP.
Boundary reactions, extracellular, both ways: ammonium; D-glucose; ergosterol; H+; iron(2+); lanosterol; palmitoleate; phosphate; potassium; sodium; sulphate; H2O; zymosterol; 14-demethyllanosterol; ergosta-5,7,22,24(28)-tetraen-3beta-ol; oleate; chloride; Cu2(+); Mn(2+); Zn(2+); Mg(2+); Ca(2+).
Boundary reactions, extracellular, closed by default: bicarbonate.
Boundary reactions, cytoplasm, leaves the system: biomass.
Boundary reactions, cytoplasm, closed by default: lipid backbone; lipid chain.